# Aminoacyl-tRNA biosynthesis - Bordetella pertussis Tohama I
KEGG pathway bpe00970
Organism: Bordetella pertussis Tohama I (Prokaryotes > Bacteria > Betaproteobacteria > Bordetella)
Derived from the reference map by orthology, which does not show that the pathway is active here.
Class: Genetic Information Processing > Translation

[Reactions]
- L-Tyrosine => L-Tyrosyl-tRNA(Tyr). ATP + L-Tyrosine + tRNA(Tyr) <=> AMP + Diphosphate + L-Tyrosyl-tRNA(Tyr) (R02918, EC 6.1.1.1). Catalysed by tyrosyl-tRNA synthetase: tyrS (BP2954).
- L-Alanine => L-Alanyl-tRNA. ATP + L-Alanine + tRNA(Ala) <=> AMP + Diphosphate + L-Alanyl-tRNA (R03038, EC 6.1.1.7). Catalysed by alanyl-tRNA synthetase: alaS (BP1836).
- L-Arginine => L-Arginyl-tRNA(Arg). ATP + L-Arginine + tRNA(Arg) <=> AMP + Diphosphate + L-Arginyl-tRNA(Arg) (R03646, EC 6.1.1.19). Catalysed by arginyl-tRNA synthetase: argS (BP0115).
- L-Asparaginyl-tRNA(Asn) => L-Aspartyl-tRNA(Asn). L-Asparaginyl-tRNA(Asn) + L-Glutamate + Orthophosphate + ADP <=> L-Aspartyl-tRNA(Asn) + L-Glutamine + ATP + H2O (R04212, EC 6.3.5.6). Catalysed by aspartyl-tRNA(Asn)/glutamyl-tRNA(Gln) amidotransferase subunit A: BP3426, gatA (BP0372), BP1874; aspartyl-tRNA(Asn)/glutamyl-tRNA(Gln) amidotransferase subunit B: gatB (BP0371); aspartyl-tRNA(Asn)/glutamyl-tRNA(Gln) amidotransferase subunit C: gatC (BP0373).
- L-Cysteine => L-Cysteinyl-tRNA(Cys). ATP + L-Cysteine + tRNA(Cys) <=> AMP + Diphosphate + L-Cysteinyl-tRNA(Cys) (R03650, EC 6.1.1.16). Catalysed by cysteinyl-tRNA synthetase: cysS (BP1908).
- L-Glutamine => Glutaminyl-tRNA. ATP + L-Glutamine + tRNA(Gln) <=> AMP + Diphosphate + Glutaminyl-tRNA (R03652, EC 6.1.1.18). Catalysed by glutaminyl-tRNA synthetase: glnS (BP3226).
- Glutaminyl-tRNA => L-Glutamyl-tRNA(Gln). Glutaminyl-tRNA + L-Glutamate + Orthophosphate + ADP <=> L-Glutamyl-tRNA(Gln) + L-Glutamine + ATP + H2O (R03905, EC 6.3.5.7). Catalysed by aspartyl-tRNA(Asn)/glutamyl-tRNA(Gln) amidotransferase subunit A: BP3426, gatA, BP1874; aspartyl-tRNA(Asn)/glutamyl-tRNA(Gln) amidotransferase subunit B: gatB; aspartyl-tRNA(Asn)/glutamyl-tRNA(Gln) amidotransferase subunit C: gatC.
- Glycine => Glycyl-tRNA(Gly). ATP + Glycine + tRNA(Gly) <=> AMP + Diphosphate + Glycyl-tRNA(Gly) (R03654, EC 6.1.1.14). Catalysed by glycyl-tRNA synthetase alpha chain: glyQ (BP0033); glycyl-tRNA synthetase beta chain: glyS (BP0034).
- L-Histidine => L-Histidyl-tRNA(His). ATP + L-Histidine + tRNA(His) <=> AMP + Diphosphate + L-Histidyl-tRNA(His) (R03655, EC 6.1.1.21). Catalysed by histidyl-tRNA synthetase: hisS (BP2198).
- L-Isoleucine => L-Isoleucyl-tRNA(Ile). ATP + L-Isoleucine + tRNA(Ile) <=> AMP + Diphosphate + L-Isoleucyl-tRNA(Ile) (R03656, EC 6.1.1.5). Catalysed by isoleucyl-tRNA synthetase: ileS (BP1753).
- L-Leucine => L-Leucyl-tRNA. ATP + L-Leucine + tRNA(Leu) <=> AMP + Diphosphate + L-Leucyl-tRNA (R03657, EC 6.1.1.4). Catalysed by leucyl-tRNA synthetase: leuS (BP2044).
- L-Lysine => L-Lysyl-tRNA. ATP + L-Lysine + tRNA(Lys) <=> AMP + Diphosphate + L-Lysyl-tRNA (R03658, EC 6.1.1.6). Catalysed by lysyl-tRNA synthetase, class II: lysS (BP1102).
- L-Methionine => L-Methionyl-tRNA. ATP + L-Methionine + tRNA(Met) <=> AMP + Diphosphate + L-Methionyl-tRNA (R03659, EC 6.1.1.10). Catalysed by methionyl-tRNA synthetase: metG (BP0180).
- L-Methionyl-tRNA + 10-Formyltetrahydrofolate <=> Tetrahydrofolate + N-Formylmethionyl-tRNA (R03940, EC 2.1.2.9). Catalysed by methionyl-tRNA formyltransferase: fmt (BP0551).
- L-Phenylalanine => L-Phenylalanyl-tRNA(Phe). ATP + L-Phenylalanine + tRNA(Phe) <=> AMP + Diphosphate + L-Phenylalanyl-tRNA(Phe) (R03660, EC 6.1.1.20). Catalysed by phenylalanyl-tRNA synthetase alpha chain: pheS (BP2574); phenylalanyl-tRNA synthetase beta chain: pheT (BP2573).
- L-Proline => L-Prolyl-tRNA(Pro). ATP + L-Proline + tRNA(Pro) <=> AMP + Diphosphate + L-Prolyl-tRNA(Pro) (R03661, EC 6.1.1.15). Catalysed by prolyl-tRNA synthetase: proS (BP3348).
- L-Serine => L-Seryl-tRNA(Ser). ATP + L-Serine + tRNA(Ser) <=> AMP + Diphosphate + L-Seryl-tRNA(Ser) (R03662, EC 6.1.1.11). Catalysed by seryl-tRNA synthetase: BP2470.
- L-Threonine => L-Threonyl-tRNA(Thr). ATP + L-Threonine + tRNA(Thr) <=> AMP + Diphosphate + L-Threonyl-tRNA(Thr) (R03663, EC 6.1.1.3). Catalysed by threonyl-tRNA synthetase: thrS (BP1497).
- L-Tryptophan => L-Tryptophanyl-tRNA(Trp). ATP + L-Tryptophan + tRNA(Trp) <=> AMP + Diphosphate + L-Tryptophanyl-tRNA(Trp) (R03664, EC 6.1.1.2). Catalysed by tryptophanyl-tRNA synthetase: trpS (BP1143).
- L-Valine => L-Valyl-tRNA(Val). ATP + L-Valine + tRNA(Val) <=> AMP + Diphosphate + L-Valyl-tRNA(Val) (R03665, EC 6.1.1.9). Catalysed by valyl-tRNA synthetase: valS (BP2203).
- L-Aspartate => L-Aspartyl-tRNA(Asp). tRNA(Asp) + L-Aspartate + ATP <=> L-Aspartyl-tRNA(Asp) + Diphosphate + AMP (R05577, EC 6.1.1.12). Catalysed by aspartyl-tRNA synthetase: aspS (BP0709).
- L-Glutamate => L-Glutamyl-tRNA(Glu). tRNA(Glu) + L-Glutamate + ATP <=> L-Glutamyl-tRNA(Glu) + Diphosphate + AMP (R05578, EC 6.1.1.17). Catalysed by glutamyl-tRNA synthetase: gltX (BP2978).
- L-Serine => L-Seryl-tRNA(Sec). ATP + L-Serine + tRNA(Sec) <=> AMP + Diphosphate + L-Seryl-tRNA(Sec) (R08218, EC 6.1.1.11). Catalysed by seryl-tRNA synthetase: BP2470.

[Other genes on the map]
- tRNA-Ala-1: tRNA-Ala [K14218]
- tRNA-Ala-3: tRNA-Ala [K14218]
- tRNA-Ala-2: tRNA-Ala [K14218]
- tRNA-Ala-4: tRNA-Ala [K14218]
- tRNA-Ala-5: tRNA-Ala [K14218]
- tRNA-Arg-5: tRNA-Arg [K14219]
- tRNA-Arg-3: tRNA-Arg [K14219]
- tRNA-Arg-4: tRNA-Arg [K14219]
- tRNA-Arg-2: tRNA-Arg [K14219]
- tRNA-Arg-1: tRNA-Arg [K14219]
- tRNA-Asn-1: tRNA-Asn [K14220]
- tRNA-Asn-2: tRNA-Asn [K14220]
- tRNA-Asp: tRNA-Asp [K14221]
- tRNA-Cys: tRNA-Cys [K14222]
- tRNA-Gln: tRNA-Gln [K14223]
- tRNA-Glu: tRNA-Glu [K14224]
- tRNA-Gly-1: tRNA-Gly [K14225]
- tRNA-Gly-4: tRNA-Gly [K14225]
- tRNA-Gly-2: tRNA-Gly [K14225]
- tRNA-Gly-3: tRNA-Gly [K14225]
- tRNA-His: tRNA-His [K14226]
- tRNA-Ile-1: tRNA-Ile [K14227]
- tRNA-Ile-2: tRNA-Ile [K14227]
- tRNA-Ile-3: tRNA-Ile [K14227]
- tRNA-Leu-2: tRNA-Leu [K14228]
- tRNA-Leu-4: tRNA-Leu [K14228]
- tRNA-Leu-5: tRNA-Leu [K14228]
- tRNA-Leu-6: tRNA-Leu [K14228]
- tRNA-Leu-3: tRNA-Leu [K14228]
- tRNA-Leu-1: tRNA-Leu [K14228]
- tRNA-Lys-2: tRNA-Lys [K14229]
- tRNA-Lys-1: tRNA-Lys [K14229]
- tRNA-Met-1: tRNA-Met [K14230]
- tRNA-Met-2: tRNA-Met [K14230]
- tRNA-Met-3: tRNA-Met [K14230]
- tRNA-Met-4: tRNA-Met [K14230]
- tRNA-Phe: tRNA-Phe [K14231]
- tRNA-Pro-2: tRNA-Pro [K14232]
- tRNA-Pro-1: tRNA-Pro [K14232]
- tRNA-Pro-3: tRNA-Pro [K14232]
- tRNA-Ser-1: tRNA-Ser [K14233]
- tRNA-Ser-3: tRNA-Ser [K14233]
- tRNA-Ser-2: tRNA-Ser [K14233]
- tRNA-Thr-2: tRNA-Thr [K14234]
- tRNA-Thr-3: tRNA-Thr [K14234]
- tRNA-Thr-1: tRNA-Thr [K14234]
- tRNA-Trp: tRNA-Trp [K14235]
- tRNA-Tyr: tRNA-Tyr [K14236]
- tRNA-Val-2: tRNA-Val [K14237]
- tRNA-Val-3: tRNA-Val [K14237]
- tRNA-Val-1: tRNA-Val [K14237]
